Model Exported from COBRA Toolbox (emilpaulitz/PCM): MetaCyc:tetrahydrofolate biosynthesis II
Organism: an organism or community that the file does not name
5 reactions and 4 genes.

1. 7,8-dihydroneopterin 3'-triphosphate diphosphohydrolase (R04638), EC 3.6.1.67
   H2O, water + 7,8-Dihydroneopterin 3'-triphosphate => Diphosphate, Pyrophosphate + 3 H+, proton + Dihydroneopterin phosphate  (chloroplast)
   Genes: Potri.008G114300 or Potri.008G114400 or Potri.010G131700
   Note: Evidence and GPR from Uniprot or BRENDA

2. chorismate:L-glutamine aminotransferase; 2.6.1.85 (R01716)
   Glutamine + H+, proton + Chorismate => Glutamate + 4-Amino-4-deoxychorismate  (chloroplast)

3. 4-amino-4-deoxychorismate pyruvate-lyase; 4.1.3.38 (R05553)
   4-Amino-4-deoxychorismate => Pyruvate + H+, proton + 4-Aminobenzoate; p-ABA  (chloroplast)

4. (7,8-dihydropterin-6-yl)methyl diphosphate:4-aminobenzoate 2-amino-4-hydroxy-7,8-dihydropteridine-6-methenyltransferase (R03067), EC 2.5.1.15
   4-Aminobenzoate; p-ABA + 6-Hydroxymethyl-7,8-dihydropterin diphosphate => Diphosphate, Pyrophosphate + 3 H+, proton + Dihydropteroate  (chloroplast)
   Note: Evidence and GPR from Uniprot or BRENDA

5. 7,8-dihydroneopterin glycolaldehyde-lyase [6-(hydroxymethyl)-7,8-dihydropterin-forming] (R03504), EC 4.1.2.25
   7,8-Dihydroneopterin => 6-(Hydroxymethyl)-7,8-dihydropterin + Glycolaldehyde  (chloroplast)
   Genes: Potri.016G067200
   Note: Evidence and GPR from Uniprot or BRENDA

Genes: Potri.008G114300, Potri.008G114400, Potri.010G131700, Potri.016G067200